Pyrimidine synthesis in Escherichia coli O32 H37 str P4
Subsystem of AGORA2 Escherichia coli O32 H37 str P4, a genome-scale metabolic model of Escherichia coli O32 H37 str P4, version 2.01. It holds 23 reactions and 17 genes.

- 2 ATP + L-glutamine + H2O + Bicarbonate -> 2 ADP + Carbamoyl phosphate + L-glutamate + 2 H+ + phosphate in the cytosol. Carbamoyl-Phosphate Synthase (Glutamine-Hydrolysing) (EC 6.3.5.5), encoded by 1167694.3.2797_1.peg or 1167694.3.2798_4.peg. Rhea 18636; KEGG R00575; MetaNetX MNXR96485.
- L-aspartate + Carbamoyl phosphate -> N-Carbamoyl-L-aspartate + H+ + phosphate in the cytosol. aspartate carbamoyltransferase (EC 2.1.3.2), encoded by 1167694.3.1513_5.peg. Rhea 20016; KEGG R01397; MetaNetX MNXR96080.
- (S)-dihydroorotate + H2O <-> N-Carbamoyl-L-aspartate + H+ in the cytosol. Dihydroorotase (EC 3.5.2.3), encoded by 1167694.3.2165_6.peg. Rhea 24299; KEGG R01993; MetaNetX MNXR97428.
- ATP + L-glutamine + H2O + UTP -> ADP + CTP + L-glutamate + 2 H+ + phosphate in the cytosol. CTP Synthase (Glutamine) (EC 6.3.4.2), encoded by 1167694.3.2506_19.peg. Rhea 26429; KEGG R00573; MetaNetX MNXR96945.
- (S)-dihydroorotate + Ubiquinone-8 -> Orotate + Ubiquinol-8 in the cytosol. dihydoorotic acid dehydrogenase (quinone8) (EC 1.3.5.2), encoded by 1167694.3.537_12.peg. MetaNetX MNXR68704.
- Orotate + 5-Phospho-alpha-D-ribose 1-diphosphate -> Orotidine 5-phosphate + Diphosphate in the cytosol. Orotidine-5-phosphate pyrophosphate phosphoribosyltransferase (EC 2.4.2.10), encoded by 1167694.3.1883_13.peg. MetaNetX MNXR69599.
- H+ + Orotidine 5-phosphate -> CO2 + UMP in the cytosol. Orotidine-5-Phosphate Decarboxylase (EC 4.1.1.23), encoded by 1167694.3.2581_14.peg. Rhea 11599; KEGG R00965; MetaNetX MNXR102190.
- (S)-dihydroorotate + Menaquinone 8 -> Menaquinol 8 + Orotate in the cytosol. dihydroorotic acid (menaquinone-8) (EC 1.3.5.2), encoded by 1167694.3.537_12.peg. MetaNetX MNXR26702.
- ATP + Uridine -> ADP + H+ + UMP in the cytosol. Uridine Kinase (ATP:Uridine) (EC 2.7.1.213, 2.7.1.48), encoded by UWO_RS21085. KEGG R00964; MetaNetX MNXR105162.
- Cytidine + dCTP -> CMP + dCDP + H+ in the cytosol. cytidine kinase (dCTP:Cytidine) (EC 2.7.1.48), encoded by UWO_RS21085. MetaNetX MNXR73903.
- Cytidine + dUTP -> CMP + dUDP + H+ in the cytosol. cytidine kinase (dUTP:Cytidine) (EC 2.7.1.48), encoded by UWO_RS21085. MetaNetX MNXR73904.
- Cytidine + dATP -> CMP + dADP + H+ in the cytosol. cytidine kinase (dATP:Cytidine) (EC 2.7.1.48), encoded by UWO_RS21085. MetaNetX MNXR59265.
- Cytidine + dGTP -> CMP + dGDP + H+ in the cytosol. cytidine kinase (dGTP:Cytidine) (EC 2.7.1.48), encoded by UWO_RS21085. MetaNetX MNXR73843.
- Cytidine + dTTP -> CMP + dTDP + H+ in the cytosol. cytidine kinase (dTTP:Cytidine) (EC 2.7.1.48), encoded by UWO_RS21085. MetaNetX MNXR73844.
- GTP + Uridine -> GDP + H+ + UMP in the cytosol. uridine kinase (GTP:Uridine) (EC 2.7.1.48), encoded by UWO_RS21085. KEGG R00968; MetaNetX MNXR105163.
- ITP(3-) + Uridine -> H+ + IDP(3-) + UMP in the cytosol. uridine kinase (ITP:Uridine) (EC 2.7.1.48), encoded by UWO_RS21085. KEGG R00970; MetaNetX MNXR105164.
- Uridine + UTP -> H+ + UDP + UMP in the cytosol. uridine kinase (UTP:Uridine) (EC 2.7.1.48), encoded by UWO_RS21085. MetaNetX MNXR73712.
- dCTP + Uridine -> dCDP + H+ + UMP in the cytosol. uridine kinase (dCTP:Uridine) (EC 2.7.1.48), encoded by UWO_RS21085. MetaNetX MNXR73895.
- dUTP + Uridine -> dUDP + H+ + UMP in the cytosol. uridine kinase (dUTP:Uridine) (EC 2.7.1.48), encoded by UWO_RS21085. MetaNetX MNXR73896.
- dATP + Uridine -> dADP + H+ + UMP in the cytosol. uridine kinase (dATP:Uridine) (EC 2.7.1.48), encoded by UWO_RS21085. MetaNetX MNXR59266.
- dGTP + Uridine -> dGDP + H+ + UMP in the cytosol. uridine kinase (dGTP:Uridine) (EC 2.7.1.48), encoded by UWO_RS21085. MetaNetX MNXR73814.
- dTTP + Uridine -> dTDP + H+ + UMP in the cytosol. uridine kinase (dTTP:Uridine) (EC 2.7.1.48), encoded by UWO_RS21085. MetaNetX MNXR73845.
- alpha-D-Ribose 5-phosphate + uracil <-> H2O + Pseudouridine 5-phosphate in the cytosol. yUMP synthetase (EC 4.2.1.70), encoded by (UWO_RS16825 and UWO_RS14175) or (UWO_RS12680 and UWO_RS12440 and UWO_RS10410 and UWO_RS01480 and UWO_RS09455 and UWO_RS20535). MetaNetX MNXR70083.